Organism: Caenorhabditis elegans
Category: Metabolite Pathway / Metabolic

Summary:
Phosphatidylcholines (PC) are a class of phospholipids that incorporate a phosphocholine headgroup into a diacylglycerol backbone. They are the most abundant phospholipid in eukaryotic cell membranes and has both structural and signalling roles. In eukaryotes, there exist two phosphatidylcholine biosynthesis pathways: the Kennedy pathway and the methylation pathway. The Kennedy pathway begins with the direct phosphorylation of free choline into phosphocholine followed by conversion into CDP-choline and subsequently phosphatidylcholine. It is the major synthesis route in animals. In the visualization, all enzymes that are dark green in colour are membrane-localized. The first reaction of the Kennedy pathway involves the cytosol-localized enzyme choline/ethanolamine kinase catalyzing the conversion of choline into phosphocholine. Second, choline-phosphate cytidylyltransferase, localized to the endoplasmic reticulum membrane, catalyzes the conversion of phosphocholine to CDP-choline. Last, choline/ethanolaminephosphotransferase catalyzes phosphatidylcholine biosynthesis from CDP-choline. It requires either magnesium or manganese ions as cofactors. A parallel Kennedy pathway forms phosphatidylethanolamine from ethanolamine. Phosphatidylethanolamines (PE) are a class of phospholipids that incorporate a phosphoric acid headgroup into a diacylglycerol backbone. They are the second most abundant phospholipid in eukaryotic cell membranes, and contrary to phosphatidylcholine, they are concentrated with phosphatidylserine in the cell membrane's inner leaflet. Phosphatidylethanolamine is also synthesized from phosphatidylserine at the mitochondrial inner membrane by phosphatidylserine decarboxylase. Phosphatidylserine, itself, is synthesized using a base-exchange reaction with phosphatidylcholine. This reaction is catalyzed by phosphatidylserine synthase which is located in the endoplasmic reticulum membrane.

Steps:
1. Ethanolamine + Adenosine triphosphate => Adenosine diphosphate + Hydrogen Ion + O-Phosphoethanolamine; enzyme: Putative choline kinase B3 (ckb-3); EC 2.7.1.82
2. Cytidine triphosphate + O-Phosphoethanolamine => CDP-Ethanolamine + Pyrophosphate; enzyme: Phosphocholine CYtidylylTransferase (pcyt-2.1); EC 2.7.7.14
3. CDP-Ethanolamine + DG(16:0/i-17:0/0:0) => Cytidine monophosphate + PE(16:0/i-17:0); enzyme: Choline/EthanolaminePhosphoTransferase (cept-1)
4. Transport: PE(16:0/i-17:0) [Endoplasmic Reticulum Membrane] => PE(16:0/i-17:0) [Mitochondrial Inner Membrane]
5. Transport: PS(16:0/i-17:0) [Endoplasmic Reticulum Membrane] => PS(16:0/i-17:0) [Mitochondrial Inner Membrane]
6. PS(16:0/i-17:0) => Carbon dioxide + PE(16:0/i-17:0); enzyme: Phosphatidylserine decarboxylase proenzyme, mitochondrial (psd-1)
7. Choline + Adenosine triphosphate => Adenosine diphosphate + Phosphorylcholine; enzyme: Putative choline kinase B3 (ckb-3)
8. Cytidine triphosphate + Phosphorylcholine => CDP-Choline + Pyrophosphate; enzyme: Putative choline-phosphate cytidylyltransferase (pcyt-1); EC 2.7.7.15
9. DG(16:0/i-17:0/0:0) + CDP-Choline => Cytidine monophosphate + Hydrogen Ion + PC(16:0/i-17:0); enzyme: Choline/EthanolaminePhosphoTransferase (cept-1)
10. L-Serine + PC(16:0/i-17:0) => Choline + PS(16:0/i-17:0); enzyme: PhosphatidylSerine SYnthase (pssy-1); EC 2.7.8.-

Proteins:
PhosphatidylSerine SYnthase (pssy-1, Q09643); Phosphocholine CYtidylylTransferase (pcyt-2.1, X5LPX5); Putative choline-phosphate cytidylyltransferase (pcyt-1, P49583); Phosphatidylserine decarboxylase proenzyme, mitochondrial (psd-1, Q10949); Choline/EthanolaminePhosphoTransferase (cept-1, G5EC09); Putative choline kinase B3 (ckb-3, P46560)

Metabolites:
Adenosine diphosphate; Adenosine triphosphate; CDP-Choline; CDP-Ethanolamine; Carbon dioxide; Choline; Cytidine monophosphate; Cytidine triphosphate; DG(16:0/i-17:0/0:0); Ethanolamine; Hydrogen Ion; L-Serine; O-Phosphoethanolamine; PC(16:0/i-17:0); PE(16:0/i-17:0); PS(16:0/i-17:0); Phosphorylcholine; Pyrophosphate

References:
PMID 28978773, PMID 26121959, PMID 9851916, PMID 12758145

Pathway: Phosphatidylcholine/Phosphatidylethanolamine Biosynthesis PC(16:0/i-17:0) | PE(16:0/i-17:0) (SMP0100157, PW101184)